One subsystem of EMBL GEMs Inquilinus limosus DSM 16000, a genome-scale metabolic model of Inquilinus limosus DSM 16000: 28 reactions and 10 genes.
The model file names no subsystems; reactions are grouped by the subsystem or pathway that their identifiers have in BiGG, VMH, KEGG or MetaCyc, so a group may be only a fragment of its pathway.

- 3,4-Dihydroxybenzoate [extracellular space] <=> 3,4-Dihydroxybenzoate [periplasm]. 3,4DHBZt2, encoded by WP_026869229.1.
- 3-Oxoadipate [extracellular space] <=> 3-Oxoadipate [periplasm]. 3OXOADPt LPAREN ex RPAREN, no gene assigned.
- 4-Hydroxybenzaldehyde [extracellular space] <=> 4-Hydroxybenzaldehyde [periplasm]. 4-hydroxybenzaldehyde transport via diffusion (extracellular to periplasm), encoded by WP_051248393.1 or WP_081688799.1.
- 4-Hydroxybenzoate [extracellular space] <=> 4-Hydroxybenzoate [periplasm]. 4-Hydroxybenzoate transport (extracellular), encoded by WP_051248393.1 or WP_081688799.1.
- Adenosine [extracellular space] <=> Adenosine [periplasm]. Adenosine transport via diffusion (extracellular to periplasm), no gene assigned.
- Arsenate [extracellular space] <=> Arsenate [periplasm]. Arsenate transporter (extracellular to periplasm), encoded by WP_051248393.1 or WP_081688799.1.
- Butanol [extracellular space] <=> Butanol [periplasm]. Butanol transport via diffusion (extracellular to periplasm), encoded by WP_051248393.1 or WP_081688799.1.
- Benzaldehyde [periplasm] <=> Benzaldehyde [extracellular space]. Benzaldehyde transport via diffusion (Extra-organism to periplasm), encoded by WP_051248393.1 or WP_081688799.1.
- Benzoate [extracellular space] <=> Benzoate [periplasm]. Benzoate transport via diffusion (extracellular to periplasm), encoded by WP_051248393.1 or WP_081688799.1.
- Chromate [extracellular space] <=> Chromate [periplasm]. Cromate transport via diffusion (extracellular to periplasm), encoded by WP_051248393.1 or WP_081688799.1.
- Dodecanoate (n-C12:0) [extracellular space] => Dodecanoate (n-C12:0) [periplasm]. Fatty acid (dodecanoate) transport via facilitated irreversible diffusion (extracellular to periplasm), encoded by WP_034850677.1.
- Guanine [extracellular space] <=> Guanine [periplasm]. Guanine transport via diffusion (extracellular to periplasm), encoded by WP_051248393.1 or WP_081688799.1.
- Hexadecanoate (n-C16:0) [extracellular space] => Hexadecanoate (n-C16:0) [periplasm]. Hexadecanoate transport via facilitated irreversible diffusion (extracellular to periplasm), encoded by WP_034850677.1.
- Hexadecenoate (n-C16:1) [extracellular space] => Hexadecenoate (n-C16:1) [periplasm]. Hexadecenoate transport via facilitated irreversible diffusion (extracellular to periplasm), encoded by WP_034850677.1.
- 4-Hydroxyphenylacetate [extracellular space] <=> 4-Hydroxyphenylacetate [periplasm]. 4-hydroxyphenylacetate transport via diffusion (extracellular to periplasm), encoded by WP_026868996.1 or WP_026873640.1.
- Isobutyrate [extracellular space] <=> Isobutyrate [periplasm]. Isobutyrate transport via diffusion (extracellular to periplasm), encoded by WP_051248393.1 or WP_081688799.1.
- KDO(2)-lipid IV(A) [periplasm] => KDO(2)-lipid IV(A) [extracellular space]. KDO(2)-lipid IV A transport via vector (periplasm to extracellular), no gene assigned.
- Octadecanoate (n-C18:0) [extracellular space] => Octadecanoate (n-C18:0) [periplasm]. Octadecanoate transport via facilitated irreversible diffusion (extracellular to periplasm), encoded by WP_034850677.1.
- Octadecenoate (n-C18:1) [extracellular space] => Octadecenoate (n-C18:1) [periplasm]. Octadecenoate (n-C18:1) transport via facilitated irreversible diffusion (extracellular to periplasm), encoded by WP_034850677.1.
- Oxalate [extracellular space] <=> Oxalate [periplasm]. Oxalate:Formate antiporter (extracellular to periplasm), encoded by WP_051248393.1 or WP_081688799.1.
- Toluene [extracellular space] <=> Toluene [periplasm]. Toluene  outer membrane porin transport, encoded by WP_051248393.1 or WP_081688799.1.
- Tetradecanoate (n-C14:0) [extracellular space] => Tetradecanoate (n-C14:0) [periplasm]. Tetradecanoate transport via facilitated irreversible diffusion (extracellular to periplasm), encoded by WP_034850677.1.
- Tetradecenoate (n-C14:1) [extracellular space] => Tetradecenoate (n-C14:1) [periplasm]. Tetradecenoate transport via facilitated irreversible diffusion (extracellular to periplasm), encoded by WP_034850677.1.
- Uridine [extracellular space] <=> Uridine [periplasm]. Uridine transport via diffusion (extracellular to periplasm), no gene assigned.
- Novobiocin [extracellular space] <=> Novobiocin [periplasm]. Novobiocin transport via diffusion (extracellular to periplasm), spontaneous (no gene).
- H+ [periplasm] + Novobiocin [periplasm] => H+ [cytosol] + Novobiocin [extracellular space]. Novobiocin transport via TolC system, encoded by (WP_034853017.1 and WP_081689031.1 and WP_081689096.1) or (WP_034853017.1 and WP_081689033.1 and WP_081689096.1).
- Rifampin [extracellular space] <=> Rifampin [periplasm]. Rifampin transport via diffusion (extracellular to periplasm), spontaneous (no gene).
- H+ [periplasm] + Rifampin [periplasm] => H+ [cytosol] + Rifampin [extracellular space]. Rifampin transport via TolC system, encoded by (WP_034853017.1 and WP_081689031.1 and WP_081689096.1) or (WP_034853017.1 and WP_081689033.1 and WP_081689096.1).

Subsystem: Transport, Outer Membrane